Lactobacillus plantarum strain Nizo2891 (Tjmoutinho/Lactobacillus): beta-Alanine metabolism
Organism: Lactiplantibacillus plantarum
4 reactions and 4 genes.
The model file names no subsystems; reactions are grouped by the subsystem or pathway that their identifiers have in BiGG, VMH, KEGG or MetaCyc, so a group may be only a fragment of its pathway.

1. N-Acetyl-beta-alanine amidohydrolase (rxn00658_c), EC 3.5.1.21
   H2O + N-Acetyl-beta-alanine <=> Acetate + beta-Alanine  (cytosol)
   Genes: 1590_._220_._peg_._1904

2. 3-aminopropanal:NAD+ oxidoreductase (rxn00653_c), EC 1.2.1.-, 1.2.1.19, 1.2.1.3
   NADH + 2 H+ + beta-Alanine <=> H2O + NAD + 3-Aminopropanal  (cytosol)
   Genes: 1590_._220_._peg_._3395

3. beta-alanyl-CoA ammonia-lyase (acryloyl-CoA-forming) (rxn02182_c), EC 4.3.1.6
   beta-Alanyl-CoA <=> NH3 + Acrylyl-CoA  (cytosol)
   Genes: 1590_._220_._peg_._961

4. L-aspartate 1-carboxy-lyase (beta-alanine-forming) (rxn00346_c), EC 4.1.1.11, 4.1.1.15
   L-Aspartate + H+ => CO2 + beta-Alanine  (cytosol)
   Genes: 1590_._220_._peg_._2457